One subsystem of Generated by homology with MetaCyc database (JunGeng/Microbiota-D3), a genome-scale metabolic model of Fusobacterium periodonticum: 4 reactions and 5 genes.

1. cysteine desulfurase;L-cysteine:[protein cysteine] sulfurtransferase
   L-cysteine + -Cys- => L-alanine + C15812  (system)
   Genes: WP_008794775.1
   Rhea 17458; KEGG R07460

2. 1-deoxy-D-xylulose-5-phosphate synthase;1-deoxy-D-xylulose 5-phosphate synthase;1-deoxyxylulose-5-phosphate synthase, EC 2.2.1.7
   D-glyceraldehyde 3-phosphate + H+ + pyruvate => CO2 + 1-deoxy-D-xylulose 5-phosphate  (system)
   Genes: WP_008793300.1 or WP_008793410.1
   Rhea 12606; KEGG R05636

3. thiazole synthase;1-deoxy-D-xylulose 5-phosphate:thiol sulfurtransferase, EC 2.8.1.10
   2-iminoacetate + 1-deoxy-D-xylulose 5-phosphate + C-terminal Gly-NH-CH(2)-C(O)SH residue => 2-[(2R,5Z)-2-carboxy-4-methylthiazol-5(2H)-ylidene]ethyl phosphate + C-terminal Gly-Gly residue + 2 H2O  (system)
   Genes: WP_008794157.1
   Evidence: PMID 14567704
   Rhea 26300; KEGG R10247

4. 2-iminoacetate synthase, EC 4.1.99.19
   NADPH + S-Adenosyl-L-methionine + L-tyrosine => 5'-deoxyadenosine + 4-methylphenol + 2-iminoacetate + L-methionine + NADP+ + H+  (system)
   Genes: WP_008794158.1
   Evidence: PMID 17403671
   Rhea 26364; KEGG R10246

Genes: WP_008794775.1, WP_008793300.1, WP_008793410.1, WP_008794157.1, WP_008794158.1

Subsystem: thiazole biosynthesis I (facultative anaerobic bacteria)